# Chloroalkane and chloroalkene degradation - Bradyrhizobium sp. CCGE-LA001
KEGG pathway brc00625
Organism: Bradyrhizobium sp. CCGE-LA001 (Prokaryotes > Bacteria > Alphaproteobacteria > Bradyrhizobium)
Genes are placed on KEGG's reference pathway by orthology. The organism may not use every step.
Only part of this genome's gene assignments is listed here.
Class: Metabolism > Xenobiotics biodegradation and metabolism

## Reactions
  2-Chloroethanol => Chloroacetaldehyde. 2-Chloroethanol + 2 Ferricytochrome c <=> Chloroacetaldehyde + 2 Ferrocytochrome c + 2 H+ (R05285, EC 1.1.2.8). Catalysed by alcohol dehydrogenase (cytochrome c): BCCGELA001_26665, BCCGELA001_26735, BCCGELA001_29165.
  Chloroacetaldehyde => Chloroacetic acid. Chloroacetaldehyde + NAD+ + H2O <=> Chloroacetic acid + NADH + H+ (R05286, EC 1.2.1.3). Catalysed by aldehyde dehydrogenase (NAD+): BCCGELA001_05890, BCCGELA001_12655, BCCGELA001_15665.
  Chloroacetic acid => Glycolate. Chloroacetic acid + H2O <=> Glycolate + Hydrochloric acid (R05287, EC 3.8.1.2, 3.8.1.3). Catalysed by 2-haloacid dehalogenase: BCCGELA001_06090, BCCGELA001_18235; haloacetate dehalogenase: BCCGELA001_06365.
  trans-3-Chloro-2-propene-1-ol => trans-3-Chloroallyl aldehyde. trans-3-Chloro-2-propene-1-ol + NAD+ <=> trans-3-Chloroallyl aldehyde + NADH + H+ (R05233, EC 1.1.1.1). Catalysed by S-(hydroxymethyl)glutathione dehydrogenase / alcohol dehydrogenase: BCCGELA001_26710, BCCGELA001_33315; alcohol dehydrogenase, propanol-preferring: BCCGELA001_12445, BCCGELA001_17075.
  trans-3-Chloroallyl aldehyde => trans-3-Chloroacrylic acid. trans-3-Chloroallyl aldehyde + H2O <=> trans-3-Chloroacrylic acid + 2 H+ (R05237, EC 1.2.1.3). Catalysed by aldehyde dehydrogenase (NAD+): BCCGELA001_05890, BCCGELA001_12655, BCCGELA001_15665.
  cis-3-Chloro-2-propene-1-ol => cis-3-Chloroallyl aldehyde. cis-3-Chloro-2-propene-1-ol + NAD+ <=> cis-3-Chloroallyl aldehyde + NADH + H+ (R05234, EC 1.1.1.1). Catalysed by S-(hydroxymethyl)glutathione dehydrogenase / alcohol dehydrogenase: BCCGELA001_26710, BCCGELA001_33315; alcohol dehydrogenase, propanol-preferring: BCCGELA001_12445, BCCGELA001_17075.
  cis-3-Chloroallyl aldehyde => cis-3-Chloroacrylic acid. cis-3-Chloroallyl aldehyde + H2O <=> cis-3-Chloroacrylic acid + 2 H+ (R05238, EC 1.2.1.3). Catalysed by aldehyde dehydrogenase (NAD+): BCCGELA001_05890, BCCGELA001_12655, BCCGELA001_15665.
  Acetylene => Ethylene. Acetylene + Reduced ferredoxin + 2 H+ + ATP + H2O <=> Ethylene + Oxidized ferredoxin + ADP + Orthophosphate (R05496, EC 1.18.6.1). Catalysed by nitrogenase molybdenum-iron protein alpha chain: BCCGELA001_31155; nitrogenase iron protein NifH: nifH (BCCGELA001_31060); nitrogenase molybdenum-iron protein beta chain: BCCGELA001_31150.
